Path2Models BMID000000141175: Fatty acid biosynthesis
Organism: Listeria seeligeri serovar 1/2b (strain ATCC 35967 / DSM 20751 / CIP 100100 / SLCC 3954)
43 reactions and 13 genes.
The model assigns no subsystems; reactions are grouped by the KEGG pathway of their KEGG reaction, so a group may be only a fragment of its pathway. Arrows are two-way because the pipeline did not curate directions.

1. Hexadecanoyl-[acyl-carrier protein]:malonyl-CoA C-acyltransferase(decarboxylating, oxoacyl- and enoyl-reducing), EC 1.3.1.9, 2.3.1.86
   H(+) + NADH(2-) + trans-Hexadec-2-enoyl-[acp] <-> NAD(+) + palmitoyl-[acyl-carrier protein]  (intracellular)
   Genes: LSE_RS03585 or fabI or fabL
   KEGG R04969

2. Hexadecanoyl-[acyl-carrier protein:malonyl-CoA C-acyltransferase(decarboxylating, oxoacyl- and enoyl-reducing and thioester-hydrolysing), EC 1.3.1.10, 2.3.1.85
   H(+) + trans-Hexadec-2-enoyl-[acp] + NADPH <-> NADP(+) + palmitoyl-[acyl-carrier protein]  (intracellular)
   Genes: fabL or LSE_RS03585 or fabI
   KEGG R04970

3. R07762, EC 2.3.1.179, 2.3.1.199, 2.3.1.41
   CO(2) + 3-Oxostearoyl-[acp] + holo-[acyl-carrier protein] <-> carboxyacetyl-[acyl-carrier protein] + palmitoyl-[acyl-carrier protein]  (intracellular)
   Genes: fabF
   KEGG R07762

4. Acyl-[acyl-carrier-protein]:malonyl-[acyl-carrier-protein] C-acyltransferase (decarboxylating), EC 2.3.1.179, 2.3.1.180, 2.3.1.41, 2.3.1.85, 2.3.1.86
   acetyl-[acyl-carrier protein] + carboxyacetyl-[acyl-carrier protein] <-> acetoacetyl-[acyl-carrier protein] + CO(2) + holo-[acyl-carrier protein]  (intracellular)
   Genes: fabH or fabF
   KEGG R04355

5. acetyl-CoA:[acyl-carrier-protein] S-acetyltransferase, EC 2.3.1.179, 2.3.1.180, 2.3.1.38, 2.3.1.41, 2.3.1.85, 2.3.1.86
   CoA + acetyl-[acyl-carrier protein] <-> acetyl-CoA(4-) + holo-[acyl-carrier protein]  (intracellular)
   Genes: fabH
   KEGG R01624

6. Tetradecanoyl-[acyl-carrier protein]:malonyl-[acyl-carrier-protein] C-acyltransferase (decarboxylating), EC 2.3.1.179, 2.3.1.180, 2.3.1.41, 2.3.1.85, 2.3.1.86
   CO(2) + 3-oxopalmitoyl-[acyl-carrier protein] + holo-[acyl-carrier protein] <-> carboxyacetyl-[acyl-carrier protein] + myristoyl-[acyl-carrier protein]  (intracellular)
   Genes: fabF
   KEGG R04968

7. dodecanoyl-[acyl-carrier-protein]:malonyl-[acyl-carrier-protein] C-acyltransferase (decarboxylating), EC 2.3.1.179, 2.3.1.180, 2.3.1.41, 2.3.1.85, 2.3.1.86
   CO(2) + 3-Oxotetradecanoyl-[acp] + holo-[acyl-carrier protein] <-> carboxyacetyl-[acyl-carrier protein] + a dodecanoyl-[acp]  (intracellular)
   Genes: fabF
   KEGG R04726

8. Dodecanoyl-[acyl-carrier protein]:malonyl-CoA C-acyltransferase(decarboxylating, oxoacyl- and enoyl-reducing), EC 1.3.1.9, 2.3.1.86
   H(+) + NADH(2-) + trans-Dodec-2-enoyl-[acp] <-> a dodecanoyl-[acp] + NAD(+)  (intracellular)
   Genes: LSE_RS03585 or fabI or fabL
   KEGG R04724

9. Dodecanoyl-[acyl-carrier protein]: malonyl-CoA C-acyltransferase(decarboxylating, oxoacyl- and enoyl-reducing and thioester-hydrolysing), EC 1.3.1.10, 2.3.1.85
   H(+) + trans-Dodec-2-enoyl-[acp] + NADPH <-> NADP(+) + a dodecanoyl-[acp]  (intracellular)
   Genes: fabL or LSE_RS03585 or fabI
   KEGG R04725

10. Dodecanoyl-[acyl-carrier-protein] hydrolase, EC 3.1.2.14, 3.1.2.21
   H2O + a dodecanoyl-[acp] <-> H(+) + laurate + holo-[acyl-carrier protein]  (intracellular)
   KEGG R04014

11. Decanoyl-[acyl-carrier protein]:malonyl-[acyl-carrier-protein] C-acyltransferase (decarboxylating), EC 2.3.1.179, 2.3.1.180, 2.3.1.41, 2.3.1.85, 2.3.1.86
   CO(2) + 3-Oxododecanoyl-[acp] + holo-[acyl-carrier protein] <-> decanoyl-[acyl-carrier protein] + carboxyacetyl-[acyl-carrier protein]  (intracellular)
   Genes: fabF
   KEGG R04963

12. Decanoyl-[acyl-carrier protein]:malonyl-CoA C-acyltransferase(decarboxylating, oxoacyl- and enoyl-reducing), EC 1.3.1.9, 2.3.1.86
   H(+) + NADH(2-) + trans-Dec-2-enoyl-[acp] <-> decanoyl-[acyl-carrier protein] + NAD(+)  (intracellular)
   Genes: LSE_RS03585 or fabI or fabL
   KEGG R04961

13. Decanoyl-[acyl-carrier protein]:malonyl-CoA C-acyltransferase(decarboxylating, oxoacyl- and enoyl-reducing and thioester-hydrolysing), EC 1.3.1.10, 2.3.1.85
   H(+) + trans-Dec-2-enoyl-[acp] + NADPH <-> decanoyl-[acyl-carrier protein] + NADP(+)  (intracellular)
   Genes: fabL or LSE_RS03585 or fabI
   KEGG R04962

14. Butyryl-[acyl-carrier protein]:malonyl-CoA C-acyltransferase(decarboxylating, oxoacyl- and enoyl-reducing and thioester-hydrolysing), EC 1.3.1.10
   H(+) + But-2-enoyl-[acyl-carrier protein] + NADPH <-> Butyryl-[acp] + NADP(+)  (intracellular)
   Genes: fabL or LSE_RS03585 or fabI
   KEGG R04430

15. Butyryl-[acyl-carrier protein]:malonyl-CoA C-acyltransferase(decarboxylating, oxoacyl- and enoyl-reducing), EC 1.3.1.9, 2.3.1.86
   H(+) + NADH(2-) + But-2-enoyl-[acyl-carrier protein] <-> Butyryl-[acp] + NAD(+)  (intracellular)
   Genes: LSE_RS03585 or fabI or fabL
   KEGG R04429

16. butyryl-[acyl-carrier protein]:malonyl-[acyl-carrier-protein] C-acyltransferase (decarboxylating), EC 2.3.1.179, 2.3.1.180, 2.3.1.41, 2.3.1.85, 2.3.1.86
   CO(2) + 3-Oxohexanoyl-[acp] + holo-[acyl-carrier protein] <-> carboxyacetyl-[acyl-carrier protein] + Butyryl-[acp]  (intracellular)
   Genes: fabF
   KEGG R04952

17. Octanoyl-[acyl-carrier protein]:malonyl-[acyl-carrier-protein] C-acyltransferase (decarboxylating), EC 2.3.1.179, 2.3.1.180, 2.3.1.41, 2.3.1.85, 2.3.1.86
   CO(2) + 3-Oxodecanoyl-[acp] + holo-[acyl-carrier protein] <-> carboxyacetyl-[acyl-carrier protein] + octanoyl-[acyl-carrier protein]  (intracellular)
   Genes: fabF
   KEGG R04960

18. hexanoyl-[acyl-carrier protein]:malonyl-[acyl-carrier-protein] C-acyltransferase (decarboxylating), EC 2.3.1.179, 2.3.1.180, 2.3.1.41, 2.3.1.85, 2.3.1.86
   CO(2) + 3-Oxooctanoyl-[acp] + holo-[acyl-carrier protein] <-> carboxyacetyl-[acyl-carrier protein] + Hexanoyl-[acp]  (intracellular)
   Genes: fabF
   KEGG R04957

19. Hexanoyl-[acyl-carrier protein]:malonyl-CoA C-acyltransferase(decarboxylating, oxoacyl- and enoyl-reducing), EC 1.3.1.9, 2.3.1.86
   H(+) + NADH(2-) + trans-Hex-2-enoyl-[acp] <-> Hexanoyl-[acp] + NAD(+)  (intracellular)
   Genes: LSE_RS03585 or fabI or fabL
   KEGG R04955

20. Hexanoyl-[acyl-carrier protein]:oxoacyl- and enoyl-reducing and thioester-hydrolysing), EC 1.3.1.10, 2.3.1.85
   H(+) + trans-Hex-2-enoyl-[acp] + NADPH <-> Hexanoyl-[acp] + NADP(+)  (intracellular)
   Genes: fabL or LSE_RS03585 or fabI
   KEGG R04956

21. Tetradecanoyl-[acyl-carrier protein]:malonyl-CoA C-acyltransferase(decarboxylating, oxoacyl- and enoyl-reducing and thioester-hydrolysing), EC 1.3.1.10, 2.3.1.85
   H(+) + trans-Tetradec-2-enoyl-[acp] + NADPH <-> NADP(+) + myristoyl-[acyl-carrier protein]  (intracellular)
   Genes: fabL or LSE_RS03585 or fabI
   KEGG R04967

22. Tetradecanoyl-[acyl-carrier protein]:malonyl-CoA C-acyltransferase(decarboxylating, oxoacyl- and enoyl-reducing), EC 1.3.1.9, 2.3.1.86
   H(+) + NADH(2-) + trans-Tetradec-2-enoyl-[acp] <-> myristoyl-[acyl-carrier protein] + NAD(+)  (intracellular)
   Genes: LSE_RS03585 or fabI or fabL
   KEGG R04966

23. Octanoyl-[acyl-carrier protein]:malonyl-CoA C-acyltransferase(decarboxylating, oxoacyl- and enoyl-reducing), EC 1.3.1.9, 2.3.1.86
   H(+) + NADH(2-) + trans-Oct-2-enoyl-[acp] <-> NAD(+) + octanoyl-[acyl-carrier protein]  (intracellular)
   Genes: LSE_RS03585 or fabI or fabL
   KEGG R04958

24. R07765, EC 1.3.1.93
   H(+) + NADH(2-) + (2E)-Octadecenoyl-[acp] <-> Octadecanoyl-[acyl-carrier protein] + NAD(+)  (intracellular)
   Genes: fabI or LSE_RS03585
   KEGG R07765

25. Octanoyl-[acyl-carrier protein]:malonyl-CoA C-acyltransferase(decarboxylating, oxoacyl- and enoyl-reducing and thioester-hydrolysing), EC 1.3.1.10, 2.3.1.85
   H(+) + trans-Oct-2-enoyl-[acp] + NADPH <-> NADP(+) + octanoyl-[acyl-carrier protein]  (intracellular)
   Genes: fabL or LSE_RS03585 or fabI
   KEGG R04959

26. R07763, EC 1.1.1.100
   H(+) + 3-Oxostearoyl-[acp] + NADPH <-> 3-Hydroxyoctadecanoyl-[acp] + NADP(+)  (intracellular)
   Genes: ymfI or fabG
   KEGG R07763

27. R07764, EC 4.2.1.134
   H2O + (2E)-Octadecenoyl-[acp] <-> 3-Hydroxyoctadecanoyl-[acp]  (intracellular)
   Genes: fabZ
   KEGG R07764

28. (3R)-3-Hydroxypalmitoyl-[acyl-carrier-protein]:NADP+ oxidoreductase, EC 1.1.1.100, 2.3.1.85, 2.3.1.86
   H(+) + 3-oxopalmitoyl-[acyl-carrier protein] + NADPH <-> (3R)-3-Hydroxypalmitoyl-[acyl-carrier protein] + NADP(+)  (intracellular)
   Genes: ymfI or fabG
   KEGG R04543

29. (3R)-3-Hydroxypalmitoyl-[acyl-carrier-protein] hydro-lyase, EC 2.3.1.85, 2.3.1.86, 4.2.1.59, 4.2.1.61
   H2O + trans-Hexadec-2-enoyl-[acp] <-> (3R)-3-Hydroxypalmitoyl-[acyl-carrier protein]  (intracellular)
   Genes: fabZ
   KEGG R04544

30. (3R)-3-Hydroxytetradecanoyl-[acyl-carrier-protein]:NADP+ oxidoreductase, EC 1.1.1.100, 2.3.1.85, 2.3.1.86
   H(+) + 3-Oxotetradecanoyl-[acp] + NADPH <-> (3R)-3-Hydroxytetradecanoyl-[acyl-carrier protein] + NADP(+)  (intracellular)
   Genes: ymfI or fabG
   KEGG R04566

31. (3R)-3-Hydroxypalmitoyl-[acyl-carrier-protein] hydro-lyase, EC 2.3.1.85, 2.3.1.86, 4.2.1.59, 4.2.1.61
   H2O + trans-Tetradec-2-enoyl-[acp] <-> (3R)-3-Hydroxytetradecanoyl-[acyl-carrier protein]  (intracellular)
   Genes: fabZ
   KEGG R04568

32. (3R)-3-Hydroxydodecanoyl-[acyl-carrier-protein]:NADP+ oxidoreductase, EC 1.1.1.100, 2.3.1.85, 2.3.1.86
   H(+) + 3-Oxododecanoyl-[acp] + NADPH <-> (R)-3-Hydroxydodecanoyl-[acp] + NADP(+)  (intracellular)
   Genes: ymfI or fabG
   KEGG R04964

33. (3R)-3-Hydroxybutanoyl-[acyl-carrier-protein] hydro-lyase, EC 2.3.1.85, 2.3.1.86, 4.2.1.58, 4.2.1.59, 4.2.1.60, 4.2.1.61
   H2O + trans-Dodec-2-enoyl-[acp] <-> (R)-3-Hydroxydodecanoyl-[acp]  (intracellular)
   Genes: fabZ
   KEGG R04965

34. (3R)-3-Hydroxydecanoyl-[acyl-carrier-protein]:NADP+ oxidoreductase, EC 1.1.1.100, 2.3.1.85, 2.3.1.86
   H(+) + 3-Oxodecanoyl-[acp] + NADPH <-> (3R)-3-Hydroxydecanoyl-[acyl-carrier protein] + NADP(+)  (intracellular)
   Genes: ymfI or fabG
   KEGG R04534

35. (3R)-3-Hydroxybutanoyl-[acyl-carrier-protein] hydro-lyase, EC 2.3.1.85, 2.3.1.86, 4.2.1.58, 4.2.1.59, 4.2.1.60, 4.2.1.61
   H2O + trans-Dec-2-enoyl-[acp] <-> (3R)-3-Hydroxydecanoyl-[acyl-carrier protein]  (intracellular)
   Genes: fabZ
   KEGG R04535

36. (3R)-3-Hydroxyoctanoyl-[acyl-carrier-protein]:NADP+ oxidoreductase, EC 1.1.1.100, 2.3.1.85, 2.3.1.86
   H(+) + 3-Oxooctanoyl-[acp] + NADPH <-> (3R)-3-Hydroxyoctanoyl-[acyl-carrier protein] + NADP(+)  (intracellular)
   Genes: ymfI or fabG
   KEGG R04536

37. (3R)-3-Hydroxybutanoyl-[acyl-carrier-protein] hydro-lyase, EC 2.3.1.85, 2.3.1.86, 4.2.1.58, 4.2.1.59, 4.2.1.61
   H2O + trans-Oct-2-enoyl-[acp] <-> (3R)-3-Hydroxyoctanoyl-[acyl-carrier protein]  (intracellular)
   Genes: fabZ
   KEGG R04537

38. (3R)-3-Hydroxyhexanoyl-[acyl-carrier-protein]:NADP+ oxidoreductase, EC 1.1.1.100, 2.3.1.85, 2.3.1.86
   H(+) + 3-Oxohexanoyl-[acp] + NADPH <-> (R)-3-Hydroxyhexanoyl-[acp] + NADP(+)  (intracellular)
   Genes: ymfI or fabG
   KEGG R04953

39. (3R)-3-Hydroxybutanoyl-[acyl-carrier-protein] hydro-lyase, EC 2.3.1.85, 2.3.1.86, 4.2.1.58, 4.2.1.59
   H2O + trans-Hex-2-enoyl-[acp] <-> (R)-3-Hydroxyhexanoyl-[acp]  (intracellular)
   Genes: fabZ
   KEGG R04954

40. (3R)-3-Hydroxybutanoyl-[acyl-carrier protein]:NADP+ oxidoreductase, EC 1.1.1.100, 2.3.1.85, 2.3.1.86
   H(+) + acetoacetyl-[acyl-carrier protein] + NADPH <-> NADP(+) + (3R)-3-Hydroxybutanoyl-[acyl-carrier protein]  (intracellular)
   Genes: ymfI or fabG
   KEGG R04533

41. (3R)-3-Hydroxybutanoyl-[acyl-carrier-protein] hydro-lyase, EC 4.2.1.58, 4.2.1.59
   H2O + But-2-enoyl-[acyl-carrier protein] <-> (3R)-3-Hydroxybutanoyl-[acyl-carrier protein]  (intracellular)
   Genes: fabZ
   KEGG R04428

42. Malonyl-CoA:[acyl-carrier-protein] S-malonyltransferase, EC 2.3.1.0, 2.3.1.39, 2.3.1.85, 2.3.1.86
   CoA + carboxyacetyl-[acyl-carrier protein] <-> malonyl-CoA(5-) + holo-[acyl-carrier protein]  (intracellular)
   Genes: fabD
   KEGG R01626

43. Acetyl-CoA:carbon-dioxide ligase (ADP-forming), EC 6.4.1.2
   H(+) + malonyl-CoA(5-) + ADP + phosphate <-> acetyl-CoA(4-) + ATP + bicarbonate  (intracellular)
   Genes: accB or accC or LSE_RS07395 or accD
   KEGG R00742